Pathway: Steroid degradation - Klebsiella sp. LTGPAF-6F
KEGG pathway kll00984
Organism: Klebsiella sp. LTGPAF-6F (Prokaryotes > Bacteria > Enterobacteria > Klebsiella)
Genes are placed on KEGG's reference pathway by orthology. The organism may not use every step.
Class: Metabolism > Xenobiotics biodegradation and metabolism

## Reactions
* 3-[(3aS,4S,5R,7aS)-5-Hydroxy-7a-methyl-1-oxooctahydro-1H-inden-4-yl]-3-oxopropanoyl-CoA => Acetyl-CoA + (3aS,4S,5R,7aS)-5-Hydroxy-7a-methyl-1-oxooctahydro-1H-indene-4-carboxyl-CoA. 3-[(3aS,4S,5R,7aS)-5-Hydroxy-7a-methyl-1-oxooctahydro-1H-inden-4-yl]-3-oxopropanoyl-CoA + CoA <=> (3aS,4S,5R,7aS)-5-Hydroxy-7a-methyl-1-oxooctahydro-1H-indene-4-carboxyl-CoA + Acetyl-CoA (R13479, EC 2.3.1.16). Catalysed by acetyl-CoA acyltransferase: fadA (BJF97_01150), fadI (BJF97_20835).
* 9-Carboxy-6-methyl-3,7-dioxononanoyl-CoA => Acetyl-CoA + 7-Carboxy-4-methyl-5-oxoheptanoyl-CoA. 9-Carboxy-6-methyl-3,7-dioxononanoyl-CoA + CoA <=> 7-Carboxy-4-methyl-5-oxoheptanoyl-CoA + Acetyl-CoA (R13483, EC 2.3.1.16). Catalysed by acetyl-CoA acyltransferase: fadA, fadI.
* 3,24-Dioxocholest-4-en-26-oyl-CoA => Propanoyl-CoA + 3-Oxochol-4-en-24-oyl-CoA. 3,24-Dioxocholest-4-en-26-oyl-CoA + CoA <=> 3-Oxochol-4-en-24-oyl-CoA + Propanoyl-CoA (R13467, EC 2.3.1.16). Catalysed by acetyl-CoA acyltransferase: fadA, fadI.
* 3,22-Dioxochol-4-en-24-oyl-CoA => Acetyl-CoA + 3-Oxopregnene-20-carboxyl-CoA. 3,22-Dioxochol-4-en-24-oyl-CoA + CoA <=> 3-Oxopregnene-20-carboxyl-CoA + Acetyl-CoA (R13471, EC 2.3.1.16). Catalysed by acetyl-CoA acyltransferase: fadA, fadI.
